filtered-Reactions.tbl (DriesClose/Validation-PaRMMoSaHN): lotaustralin degradation
Organism: an organism or community that the file does not name
15 reactions and 2 genes.

- H2O + CELB → 2 beta-D-Glucose in the cytosol. cellobiose glucohydrolase (EC 3.2.1.21), encoded by OCPOBL_15710 or OCPOBL_19785.
- H2O + CELB → 2 D-Glucose in the cytosol. cellobiose glucohydrolase (EC 3.2.1.21), encoded by OCPOBL_15710 or OCPOBL_19785.
- H2O + alpha-Methyl-D-glucoside ⇌ D-Glucose + Methanol in the cytosol. beta-glucosidase (methyl-alpha-D-glucoside) (EC 3.2.1.21), encoded by OCPOBL_15710 or OCPOBL_19785.
- H2O + beta-Methylglucoside ⇌ D-Glucose + Methanol in the cytosol. beta-glucosidase (EC 3.2.1.21), encoded by OCPOBL_15710 or OCPOBL_19785.
- H2O + beta-D-Glucosyl-2-coumarinate → D-Glucose + 2-Coumarinate in the cytosol. beta-D-Glucosyl-2-coumarinate glucohydrolase (EC 3.2.1.21), encoded by OCPOBL_15710 or OCPOBL_19785.
- H2O + D-Glucoside → D-Glucose + ROH in the cytosol. D-Glucoside glucohydrolase (EC 3.2.1.21), encoded by OCPOBL_15710 or OCPOBL_19785.
- H2O + Cyanoglycoside → D-Glucose + Cyanohydrin in the cytosol. Cyanoglycoside glucohydrolase (EC 3.2.1.21), encoded by OCPOBL_15710 or OCPOBL_19785.
- H2O + beta-Cellobiose → 2 beta-D-Glucose in the cytosol. cellobiose glucohydrolase (EC 3.2.1.21), encoded by OCPOBL_15710 or OCPOBL_19785.
- H2O + alpha-Cellobiose → 2 ALPHA-D-GLUCOSE in the cytosol. cellobiose glucohydrolase (EC 3.2.1.21), encoded by OCPOBL_15710 or OCPOBL_19785.
- H2O + Cyanoglycoside → beta-D-Glucose + Cyanohydrin in the cytosol. Cyanoglycoside glucohydrolase (EC 3.2.1.21), encoded by OCPOBL_15710 or OCPOBL_19785.
- H2O + Cyanoglycoside → Cyanohydrin + ALPHA-D-GLUCOSE in the cytosol. Cyanoglycoside glucohydrolase (EC 3.2.1.21), encoded by OCPOBL_15710 or OCPOBL_19785.
- H2O + beta-D-Glucosyl-2-coumarinate → beta-D-Glucose + 2-Coumarinate in the cytosol. beta-D-Glucosyl-2-coumarinate glucohydrolase (EC 3.2.1.21), encoded by OCPOBL_15710 or OCPOBL_19785.
- H2O + beta-D-Glucosyl-2-coumarinate → 2-Coumarinate + ALPHA-D-GLUCOSE in the cytosol. beta-D-Glucosyl-2-coumarinate glucohydrolase (EC 3.2.1.21), encoded by OCPOBL_15710 or OCPOBL_19785.
- H2O + Cellulose → beta-D-Glucose in the cytosol. 1,4-beta-D-Glucan glucohydrolase (EC 3.2.1.21), encoded by OCPOBL_15710 or OCPOBL_19785.
- 499 H2O + Cellulose-e0 → 500 D-Glucose in the extracellular space. Extracellular cellulose degradation (EC 3.2.1.21), encoded by OCPOBL_15710 or OCPOBL_19785.

Genes: OCPOBL_15710, OCPOBL_19785